Metabolic pathways - Escherichia sp. E4742 (part 3 of 10)
KEGG pathway esz01100
Organism: Escherichia sp. E4742 (Prokaryotes > Bacteria > Enterobacteria > Escherichia)
Derived from the reference map by orthology, which does not show that the pathway is active here.

## Ubiquinone biosynthesis, prokaryotes, chorismate (+ polyprenyl-PP) => ubiquinol (module M00117, complete in this genome)
4. 2-Polyprenylphenol <=> 2-Polyprenyl-6-hydroxyphenol. 2-Polyprenylphenol + NADPH + H+ + Oxygen <=> 2-Polyprenyl-6-hydroxyphenol + NADP+ + H2O (R08768, EC 1.14.13.240). Catalysed by 2-polyprenylphenol 6-hydroxylase: ubiI (FEM44_04400).
5. 2-Polyprenyl-6-hydroxyphenol <=> 2-Polyprenyl-6-methoxyphenol. 2-Polyprenyl-6-hydroxyphenol + S-Adenosyl-L-methionine <=> 2-Polyprenyl-6-methoxyphenol + S-Adenosyl-L-homocysteine (R08769, EC 2.1.1.222). Catalysed by 2-polyprenyl-6-hydroxyphenyl methylase / 3-demethylubiquinone-9 3-methyltransferase: ubiG (FEM44_01355).
6. 2-Polyprenyl-6-methoxyphenol <=> 2-Methoxy-6-all-trans-polyprenyl-1,4-benzoquinol. 2-Polyprenyl-6-methoxyphenol + Oxygen <=> 2-Methoxy-6-all-trans-polyprenyl-1,4-benzoquinol + H2O (R12658, EC 1.14.13.-). Catalysed by 2-octaprenyl-6-methoxyphenol hydroxylase: ubiH (FEM44_04405).
7. 2-Methoxy-6-all-trans-polyprenyl-1,4-benzoquinol <=> 5-Methoxy-2-methyl-3-(all-trans-polyprenyl)benzene-1,4-diol. S-Adenosyl-L-methionine + 2-Methoxy-6-all-trans-polyprenyl-1,4-benzoquinol <=> S-Adenosyl-L-homocysteine + 5-Methoxy-2-methyl-3-(all-trans-polyprenyl)benzene-1,4-diol (R09737, EC 2.1.1.201). Catalysed by demethylmenaquinone methyltransferase / 2-methoxy-6-polyprenyl-1,4-benzoquinol methylase: ubiE.
8. 5-Methoxy-2-methyl-3-(all-trans-polyprenyl)benzene-1,4-diol <=> 3-Demethylubiquinol. 5-Methoxy-2-methyl-3-(all-trans-polyprenyl)benzene-1,4-diol + Reduced acceptor + Oxygen <=> 3-Demethylubiquinol + Acceptor + H2O (R12067, EC 1.14.99.60). Catalysed by 3-demethoxyubiquinol 3-hydroxylase: ubiF (FEM44_17725).
9. 3-Demethylubiquinol <=> Ubiquinol. S-Adenosyl-L-methionine + 3-Demethylubiquinol <=> S-Adenosyl-L-homocysteine + Ubiquinol (R12657, EC 2.1.1.64). Catalysed by 2-polyprenyl-6-hydroxyphenyl methylase / 3-demethylubiquinone-9 3-methyltransferase: ubiG.

## C5 isoprenoid biosynthesis, non-mevalonate pathway (module M00096, complete in this genome)
1. D-Glyceraldehyde 3-phosphate + Pyruvate <=> 1-Deoxy-D-xylulose 5-phosphate. Pyruvate + D-Glyceraldehyde 3-phosphate <=> 1-Deoxy-D-xylulose 5-phosphate + CO2 (R05636, EC 2.2.1.7). Catalysed by 1-deoxy-D-xylulose-5-phosphate synthase: FEM44_16640.
2. 1-Deoxy-D-xylulose 5-phosphate <=> 2-C-Methyl-D-erythritol 4-phosphate. 2-C-Methyl-D-erythritol 4-phosphate + NADP+ <=> 1-Deoxy-D-xylulose 5-phosphate + NADPH + H+ (R05688, EC 1.1.1.267). Catalysed by 1-deoxy-D-xylulose-5-phosphate reductoisomerase: ispC (FEM44_15345).
3. 2-C-Methyl-D-erythritol 4-phosphate <=> 4-(Cytidine 5'-diphospho)-2-C-methyl-D-erythritol. 2-C-Methyl-D-erythritol 4-phosphate + CTP <=> 4-(Cytidine 5'-diphospho)-2-C-methyl-D-erythritol + Diphosphate (R05633, EC 2.7.7.60). Catalysed by 2-C-methyl-D-erythritol 4-phosphate cytidylyltransferase: ispD (FEM44_03625).
4. 4-(Cytidine 5'-diphospho)-2-C-methyl-D-erythritol <=> 2-Phospho-4-(cytidine 5'-diphospho)-2-C-methyl-D-erythritol. 4-(Cytidine 5'-diphospho)-2-C-methyl-D-erythritol + ATP <=> 2-Phospho-4-(cytidine 5'-diphospho)-2-C-methyl-D-erythritol + ADP (R05634, EC 2.7.1.148). Catalysed by 4-diphosphocytidyl-2-C-methyl-D-erythritol kinase: ispE (FEM44_21035).
5. 2-Phospho-4-(cytidine 5'-diphospho)-2-C-methyl-D-erythritol <=> 2-C-Methyl-D-erythritol 2,4-cyclodiphosphate. 2-Phospho-4-(cytidine 5'-diphospho)-2-C-methyl-D-erythritol <=> 2-C-Methyl-D-erythritol 2,4-cyclodiphosphate + CMP (R05637, EC 4.6.1.12). Catalysed by 2-C-methyl-D-erythritol 2,4-cyclodiphosphate synthase: ispF (FEM44_03620).
6. 2-C-Methyl-D-erythritol 2,4-cyclodiphosphate <=> 1-Hydroxy-2-methyl-2-butenyl 4-diphosphate. 2-C-Methyl-D-erythritol 2,4-cyclodiphosphate + 2 Reduced ferredoxin <=> 1-Hydroxy-2-methyl-2-butenyl 4-diphosphate + H2O + 2 Oxidized ferredoxin (R08689, EC 1.17.7.1). Catalysed by (E)-4-hydroxy-3-methylbut-2-enyl-diphosphate synthase: ispG (FEM44_02565). Alternatively: 1-Hydroxy-2-methyl-2-butenyl 4-diphosphate + H2O + Oxidized flavodoxin <=> 2-C-Methyl-D-erythritol 2,4-cyclodiphosphate + Reduced flavodoxin (R10859, EC 1.17.7.3). Catalysed by (E)-4-hydroxy-3-methylbut-2-enyl-diphosphate synthase: ispG.
7. 1-Hydroxy-2-methyl-2-butenyl 4-diphosphate <=> Isopentenyl diphosphate. 1-Hydroxy-2-methyl-2-butenyl 4-diphosphate + 2 Reduced ferredoxin + 2 H+ <=> Isopentenyl diphosphate + 2 Oxidized ferredoxin + H2O (R05884, EC 1.17.7.4). Catalysed by 4-hydroxy-3-methylbut-2-en-1-yl diphosphate reductase: ispH (FEM44_14640).
8. Isopentenyl diphosphate <=> Dimethylallyl diphosphate (R01123, EC 5.3.3.2). Catalysed by isopentenyl-diphosphate Delta-isomerase: FEM44_04315.

## Thiamine biosynthesis, prokaryotes, AIR (+ DXP/tyrosine) => TMP/TPP (module M00127, complete in this genome)
1. Sulfur-carrier protein <=> Adenylyl-[sulfur-carrier protein]. Sulfur-carrier protein + ATP <=> Adenylyl-[sulfur-carrier protein] + Diphosphate (R07459, EC 2.7.7.73). Catalysed by sulfur carrier protein ThiS adenylyltransferase: thiF (FEM44_11695).
2. Adenylyl-[sulfur-carrier protein] <=> Thiocarboxy-[sulfur-carrier protein]. [Enzyme]-S-sulfanylcysteine + Adenylyl-[sulfur-carrier protein] + Reduced acceptor <=> AMP + Thiocarboxy-[sulfur-carrier protein] + [Enzyme]-cysteine + Acceptor (R07461, EC 2.8.1.4). Catalysed by tRNA uracil 4-sulfurtransferase: thiI (FEM44_16655).
3. New starting compound: L-Tyrosine <=> Iminoglycine. L-Tyrosine + S-Adenosyl-L-methionine + Reduced acceptor <=> Iminoglycine + 4-Cresol + 5'-Deoxyadenosine + L-Methionine + Acceptor (R10246, EC 4.1.99.19). Catalysed by 2-iminoacetate synthase: thiH (FEM44_11680).
4. 1-Deoxy-D-xylulose 5-phosphate + Iminoglycine + Thiocarboxy-[sulfur-carrier protein] <=> 2-[(2R,5Z)-2-Carboxy-4-methylthiazol-5(2H)-ylidene]ethyl phosphate. 1-Deoxy-D-xylulose 5-phosphate + Iminoglycine + Thiocarboxy-[sulfur-carrier protein] <=> 2-[(2R,5Z)-2-Carboxy-4-methylthiazol-5(2H)-ylidene]ethyl phosphate + Sulfur-carrier protein + 2 H2O (R10247, EC 2.8.1.10). Catalysed by thiazole synthase: FEM44_11685.
5. 2-[(2R,5Z)-2-Carboxy-4-methylthiazol-5(2H)-ylidene]ethyl phosphate <=> 2-(2-Carboxy-4-methylthiazol-5-yl)ethyl phosphate. Reaction R09977. No gene is listed for this step.
6. New starting compound: Aminoimidazole ribotide <=> 4-Amino-2-methyl-5-(phosphooxymethyl)pyrimidine. Aminoimidazole ribotide + S-Adenosyl-L-methionine <=> 4-Amino-2-methyl-5-(phosphooxymethyl)pyrimidine + 5'-Deoxyadenosine + L-Methionine + Formate + CO (R03472, EC 4.1.99.17). Catalysed by phosphomethylpyrimidine synthase: thiC (FEM44_11705).
7. 4-Amino-2-methyl-5-(phosphooxymethyl)pyrimidine <=> 4-Amino-5-hydroxymethyl-2-methylpyrimidine diphosphate. ATP + 4-Amino-2-methyl-5-(phosphooxymethyl)pyrimidine <=> ADP + 4-Amino-5-hydroxymethyl-2-methylpyrimidine diphosphate (R04509, EC 2.7.4.7). Catalysed by hydroxymethylpyrimidine/phosphomethylpyrimidine kinase: thiD (FEM44_00730).
8. 4-Amino-5-hydroxymethyl-2-methylpyrimidine diphosphate + 2-(2-Carboxy-4-methylthiazol-5-yl)ethyl phosphate <=> Thiamin monophosphate. 4-Amino-5-hydroxymethyl-2-methylpyrimidine diphosphate + 2-(2-Carboxy-4-methylthiazol-5-yl)ethyl phosphate <=> Thiamin monophosphate + Diphosphate + CO2 (R10712, EC 2.5.1.3). Catalysed by thiamine-phosphate pyrophosphorylase: thiE (FEM44_11700).
9. Thiamin monophosphate <=> Thiamin diphosphate. ATP + Thiamin monophosphate <=> ADP + Thiamin diphosphate (R00617, EC 2.7.4.16). Catalysed by thiamine-monophosphate kinase: thiL (FEM44_16625).

## Deoxyribonucleotide biosynthesis, ADP/GDP/CDP/UDP => dATP/dGTP/dCTP/dUTP (module M00053, complete in this genome)
1. ADP <=> dADP. dADP + Thioredoxin disulfide + H2O <=> Thioredoxin + ADP (R02017, EC 1.17.4.1). Catalysed by ribonucleoside-diphosphate reductase alpha chain: nrdA (FEM44_01365), nrdE (FEM44_03215); ribonucleoside-diphosphate reductase beta chain: nrdB (FEM44_01370), nrdF (FEM44_03220).
2. dADP <=> dATP. ATP + dADP <=> ADP + dATP (R01137, EC 2.7.4.6). Catalysed by nucleoside-diphosphate kinase: FEM44_02580.
3. New starting compound: GDP <=> dGDP. dGDP + Thioredoxin disulfide + H2O <=> GDP + Thioredoxin (R02019, EC 1.17.4.1). Catalysed by ribonucleoside-diphosphate reductase alpha chain: nrdA, nrdE; ribonucleoside-diphosphate reductase beta chain: nrdB, nrdF.
4. dGDP <=> dGTP. ATP + dGDP <=> ADP + dGTP (R01857, EC 2.7.4.6). Catalysed by nucleoside-diphosphate kinase: FEM44_02580.
5. New starting compound: CDP <=> dCDP. dCDP + Thioredoxin disulfide + H2O <=> Thioredoxin + CDP (R02024, EC 1.17.4.1). Catalysed by ribonucleoside-diphosphate reductase alpha chain: nrdA, nrdE; ribonucleoside-diphosphate reductase beta chain: nrdB, nrdF.
6. dCDP <=> dCTP. ATP + dCDP <=> ADP + dCTP (R02326, EC 2.7.4.6). Catalysed by nucleoside-diphosphate kinase: FEM44_02580.
7. New starting compound: UDP <=> dUDP. dUDP + Thioredoxin disulfide + H2O <=> Thioredoxin + UDP (R02018, EC 1.17.4.1). Catalysed by ribonucleoside-diphosphate reductase alpha chain: nrdA, nrdE; ribonucleoside-diphosphate reductase beta chain: nrdB, nrdF.
8. dUDP <=> dUTP. ATP + dUDP <=> ADP + dUTP (R02331, EC 2.7.4.6). Catalysed by nucleoside-diphosphate kinase: FEM44_02580.

## Gluconeogenesis, oxaloacetate => fructose-6P (module M00003, complete in this genome)
1. Oxaloacetate <=> Phosphoenolpyruvate. ATP + Oxaloacetate <=> ADP + Phosphoenolpyruvate + CO2 (R00341, EC 4.1.1.49). Catalysed by phosphoenolpyruvate carboxykinase (ATP): pckA (FEM44_07965).
2. Phosphoenolpyruvate <=> 2-Phospho-D-glycerate. Reaction R00658 (FEM44_03800), as in step 9 of module M00001.
3. 2-Phospho-D-glycerate <=> 3-Phospho-D-glycerate. Reaction R01518 (gpmA, gpmM, gpmB), as in step 8 of module M00001.
4. 3-Phospho-D-glycerate <=> 3-Phospho-D-glyceroyl phosphate. Reaction R01512 (FEM44_04505), as in step 7 of module M00001.
5. 3-Phospho-D-glyceroyl phosphate <=> D-Glyceraldehyde 3-phosphate. Reaction R01061 (gap, gapA), as in step 6 of module M00001.
6. D-Glyceraldehyde 3-phosphate <=> Glycerone phosphate. Reaction R01015 (tpiA), as in step 5 of module M00001.
7. Glycerone phosphate + D-Glyceraldehyde 3-phosphate <=> D-Fructose 1,6-bisphosphate. Reaction R01068 (fbaA, FEM44_12310, fbaB), as in step 4 of module M00001.
8. D-Fructose 1,6-bisphosphate <=> D-Fructose 6-phosphate. D-Fructose 1,6-bisphosphate + H2O <=> D-Fructose 6-phosphate + Orthophosphate (R00762, EC 3.1.3.11). Catalysed by fructose-1,6-bisphosphatase II: FEM44_04550, glpX (FEM44_11295); fructose-1,6-bisphosphatase I: FEM44_13860.

## Trans-cinnamate degradation, trans-cinnamate => acetyl-CoA (module M00545, complete in this genome)
1. trans-Cinnamate <=> cis-3-(3-Carboxyethenyl)-3,5-cyclohexadiene-1,2-diol. trans-Cinnamate + Oxygen + NADH + H+ <=> cis-3-(3-Carboxyethenyl)-3,5-cyclohexadiene-1,2-diol + NAD+ (R06783, EC 1.14.12.19). Catalysed by 3-phenylpropionate/trans-cinnamate dioxygenase ferredoxin reductase component: FEM44_02700; 3-phenylpropionate/trans-cinnamate dioxygenase subunit alpha: FEM44_02680; 3-phenylpropionate/trans-cinnamate dioxygenase subunit beta: FEM44_02685; 3-phenylpropionate/trans-cinnamate dioxygenase ferredoxin component: FEM44_02690.
2. cis-3-(3-Carboxyethenyl)-3,5-cyclohexadiene-1,2-diol <=> trans-2,3-Dihydroxycinnamate. cis-3-(3-Carboxyethenyl)-3,5-cyclohexadiene-1,2-diol + NAD+ <=> trans-2,3-Dihydroxycinnamate + NADH + H+ (R06785, EC 1.3.1.87). Catalysed by 2,3-dihydroxy-2,3-dihydrophenylpropionate dehydrogenase: hcaB (FEM44_02695).
3. From the substrate of step 1: trans-Cinnamate <=> trans-3-Hydroxycinnamate. Reaction R06781. No gene is listed for this step.
4. trans-3-Hydroxycinnamate <=> trans-2,3-Dihydroxycinnamate. trans-3-Hydroxycinnamate + Oxygen + NADH + H+ <=> trans-2,3-Dihydroxycinnamate + H2O + NAD+ (R06787, EC 1.14.13.127). Catalysed by 3-(3-hydroxy-phenyl)propionate hydroxylase: FEM44_16310.
5. trans-2,3-Dihydroxycinnamate <=> 2-Hydroxy-6-ketononatrienedioate. trans-2,3-Dihydroxycinnamate + Oxygen <=> 2-Hydroxy-6-ketononatrienedioate (R06788, EC 1.13.11.16). Catalysed by 2,3-dihydroxyphenylpropionate 1,2-dioxygenase: FEM44_16315.
6. 2-Hydroxy-6-ketononatrienedioate <=> 2-Hydroxy-2,4-pentadienoate. 2-Hydroxy-6-ketononatrienedioate + H2O <=> 2-Hydroxy-2,4-pentadienoate + Fumarate (R06789, EC 3.7.1.14). Catalysed by 2-hydroxy-6-oxonona-2,4-dienedioate hydrolase: FEM44_16320.
7. 2-Hydroxy-2,4-pentadienoate <=> 4-Hydroxy-2-oxopentanoate. 2-Hydroxy-2,4-pentadienoate + H2O <=> 4-Hydroxy-2-oxopentanoate (R02601, EC 4.2.1.80). Catalysed by 2-keto-4-pentenoate hydratase: mhpD (FEM44_16325).
8. 4-Hydroxy-2-oxopentanoate <=> Acetaldehyde. Acetaldehyde + Pyruvate <=> 4-Hydroxy-2-oxopentanoate (R00750, EC 4.1.3.39). Catalysed by 4-hydroxy 2-oxovalerate aldolase: dmpG (FEM44_16335).
9. Acetaldehyde <=> Acetyl-CoA. Acetaldehyde + CoA + NAD+ <=> Acetyl-CoA + NADH + H+ (R00228, EC 1.2.1.10). Catalysed by aldehyde dehydrogenase: FEM44_02285; acetaldehyde dehydrogenase / alcohol dehydrogenase: adhE (FEM44_21250); acetaldehyde dehydrogenase: FEM44_16330.

## Siroheme biosynthesis, glutamyl-tRNA => siroheme (module M00846, complete in this genome)
1. L-Glutamyl-tRNA(Glu) <=> (S)-4-Amino-5-oxopentanoate. Reaction R04109 (hemA), as in step 2 of module M00121.
2. (S)-4-Amino-5-oxopentanoate <=> 5-Aminolevulinate. Reaction R02272 (FEM44_15250), as in step 3 of module M00121.
3. 5-Aminolevulinate <=> Porphobilinogen. Reaction R00036 (hemB), as in step 4 of module M00121.
4. Porphobilinogen <=> Hydroxymethylbilane. Reaction R00084 (hemC), as in step 5 of module M00121.
5. Hydroxymethylbilane <=> Uroporphyrinogen III. Reaction R03165 (hemD), as in step 6 of module M00121.
6. Uroporphyrinogen III <=> Precorrin 2. 2 S-Adenosyl-L-methionine + Uroporphyrinogen III <=> 2 S-Adenosyl-L-homocysteine + Precorrin 2 (R03194, EC 2.1.1.107). Catalysed by uroporphyrin-III C-methyltransferase / precorrin-2 dehydrogenase / sirohydrochlorin ferrochelatase: cobA (FEM44_07820); uroporphyrin-III C-methyltransferase: hemX (FEM44_09660).
7. Precorrin 2 <=> Sirohydrochlorin. Precorrin 2 + NAD+ <=> Sirohydrochlorin + NADH + H+ (R03947, EC 1.3.1.76). Catalysed by uroporphyrin-III C-methyltransferase / precorrin-2 dehydrogenase / sirohydrochlorin ferrochelatase: cobA.
8. Sirohydrochlorin <=> Siroheme. Siroheme + 2 H+ <=> Fe2+ + Sirohydrochlorin (R02864, EC 4.99.1.4). Catalysed by uroporphyrin-III C-methyltransferase / precorrin-2 dehydrogenase / sirohydrochlorin ferrochelatase: cobA.

## Ubiquinone biosynthesis, O2-independent, prokaryotes, chorismate (+ polyprenyl-PP) => ubiquinol (module M00989, complete in this genome)
1. Chorismate <=> 4-Hydroxybenzoate. Reaction R01302 (ubiC), as in step 1 of module M00117.
2. 4-Hydroxybenzoate + all-trans-Polyprenyl diphosphate <=> 4-Hydroxy-3-polyprenylbenzoate. Reaction R05000 (FEM44_12075), as in step 2 of module M00117.
3. 4-Hydroxy-3-polyprenylbenzoate <=> 2-Polyprenylphenol. Reaction R04985 (ubiD, FEM44_01735, FEM44_03585), as in step 3 of module M00117.
4. 2-Polyprenylphenol <=> 2-Polyprenyl-6-hydroxyphenol. 2-Polyprenylphenol + Prephenate + Acceptor <=> 2-Polyprenyl-6-hydroxyphenol + Phenylpyruvate + CO2 + Reduced acceptor (R13439, EC 1.97.1.15). Catalysed by 2-(all-trans-polyprenyl)phenol 6-hydroxylase (prephenate) UbiU: FEM44_06815; 2-(all-trans-polyprenyl)phenol 6-hydroxylase (prephenate) UbiV: FEM44_06820.
5. 2-Polyprenyl-6-hydroxyphenol <=> 2-Polyprenyl-6-methoxyphenol. Reaction R08769 (ubiG), as in step 5 of module M00117.
6. 2-Polyprenyl-6-methoxyphenol <=> 2-Methoxy-6-all-trans-polyprenyl-1,4-benzoquinol. 2-Polyprenyl-6-methoxyphenol + Prephenate + Acceptor <=> 2-Methoxy-6-all-trans-polyprenyl-1,4-benzoquinol + Phenylpyruvate + CO2 + Reduced acceptor (R13440, EC 1.97.1.15). Catalysed by 2-(all-trans-polyprenyl)phenol 6-hydroxylase (prephenate) UbiU: FEM44_06815; 2-(all-trans-polyprenyl)phenol 6-hydroxylase (prephenate) UbiV: FEM44_06820.
7. 2-Methoxy-6-all-trans-polyprenyl-1,4-benzoquinol <=> 5-Methoxy-2-methyl-3-(all-trans-polyprenyl)benzene-1,4-diol. Reaction R09737 (ubiE), as in step 7 of module M00117.
8. 5-Methoxy-2-methyl-3-(all-trans-polyprenyl)benzene-1,4-diol <=> 3-Demethylubiquinol. 5-Methoxy-2-methyl-3-(all-trans-polyprenyl)benzene-1,4-diol + Prephenate + Acceptor <=> 3-Demethylubiquinol + Phenylpyruvate + CO2 + Reduced acceptor (R13441, EC 1.97.1.15). Catalysed by 2-(all-trans-polyprenyl)phenol 6-hydroxylase (prephenate) UbiU: FEM44_06815; 2-(all-trans-polyprenyl)phenol 6-hydroxylase (prephenate) UbiV: FEM44_06820.
9. 3-Demethylubiquinol <=> Ubiquinol. Reaction R12657 (ubiG), as in step 9 of module M00117.

## PreQ1 biosynthesis, GTP => 7-Aminomethyl-7-deazaguanine (module M00988, complete in this genome)
1. GTP <=> Formamidopyrimidine nucleoside triphosphate. Reaction R00428 (folE), as in step 1 of module M00126.
2. Formamidopyrimidine nucleoside triphosphate <=> 2,5-Diaminopyrimidine nucleoside triphosphate. Reaction R05046 (folE), as in step 2 of module M00126.
3. 2,5-Diaminopyrimidine nucleoside triphosphate <=> 2,5-Diamino-6-(5'-triphosphoryl-3',4'-trihydroxy-2'-oxopentyl)-amino-4-oxopyrimidine. Reaction R05048 (folE), as in step 3 of module M00126.
4. 2,5-Diamino-6-(5'-triphosphoryl-3',4'-trihydroxy-2'-oxopentyl)-amino-4-oxopyrimidine <=> 7,8-Dihydroneopterin 3'-triphosphate. Reaction R04639 (folE), as in step 4 of module M00126.
5. 7,8-Dihydroneopterin 3'-triphosphate <=> 6-Carboxy-5,6,7,8-tetrahydropterin. 7,8-Dihydroneopterin 3'-triphosphate + H2O <=> 6-Carboxy-5,6,7,8-tetrahydropterin + Acetaldehyde + Triphosphate (R09959, EC 4.1.2.50). Catalysed by 6-pyruvoyltetrahydropterin/6-carboxytetrahydropterin synthase: queD (FEM44_03725), queD (FEM44_14100).
6. 6-Carboxy-5,6,7,8-tetrahydropterin <=> 7-Carboxy-7-carbaguanine. 6-Carboxy-5,6,7,8-tetrahydropterin <=> 7-Carboxy-7-carbaguanine + Ammonia (R10002, EC 4.3.99.3). Catalysed by 7-carboxy-7-deazaguanine synthase: queE (FEM44_03780).
7. 7-Carboxy-7-carbaguanine <=> 7-Cyano-7-carbaguanine. 2 ATP + Ammonia + 7-Carboxy-7-carbaguanine <=> 2 AMP + 2 Diphosphate + 7-Cyano-7-carbaguanine (R09978, EC 6.3.4.20). Catalysed by 7-cyano-7-deazaguanine synthase: queC (FEM44_16760).
8. 7-Cyano-7-carbaguanine <=> 7-Aminomethyl-7-carbaguanine. 7-Aminomethyl-7-carbaguanine + 2 NADP+ <=> 7-Cyano-7-carbaguanine + 2 NADPH + 2 H+ (R07605, EC 1.7.1.13). Catalysed by 7-cyano-7-deazaguanine reductase: queF (FEM44_03850).

## Methylcitrate cycle (module M00982, complete in this genome)
1. Oxaloacetate + Propanoyl-CoA <=> 2-Methylcitrate. 2-Methylcitrate + CoA <=> Propanoyl-CoA + Oxaloacetate + H2O (R00931, EC 2.3.3.5). Catalysed by 2-methylcitrate synthase: prpC.
2. 2-Methylcitrate <=> 2-Methyl-trans-aconitate. Reaction R11263. No gene is listed for this step.
3. 2-Methyl-trans-aconitate <=> (Z)-But-2-ene-1,2,3-tricarboxylate. Reaction R11264. No gene is listed for this step.
  Alternative to steps 2-3: 2-Methylcitrate <=> (Z)-But-2-ene-1,2,3-tricarboxylate. 2-Methylcitrate <=> (Z)-But-2-ene-1,2,3-tricarboxylate + H2O (R04424, EC 4.2.1.79). Catalysed by 2-methylcitrate dehydratase: prpD (FEM44_16245).
4. (Z)-But-2-ene-1,2,3-tricarboxylate <=> (2S,3R)-3-Hydroxybutane-1,2,3-tricarboxylate. (2S,3R)-3-Hydroxybutane-1,2,3-tricarboxylate <=> (Z)-But-2-ene-1,2,3-tricarboxylate + H2O (R04425, EC 4.2.1.99). Catalysed by aconitate hydratase 2 / 2-methylisocitrate dehydratase: acnB; aconitate hydratase A / 2-methylisocitrate dehydratase: acnA.
5. (2S,3R)-3-Hydroxybutane-1,2,3-tricarboxylate <=> Succinate. (2S,3R)-3-Hydroxybutane-1,2,3-tricarboxylate <=> Pyruvate + Succinate (R00409, EC 4.1.3.30). Catalysed by isocitrate/methylisocitrate lyase: aceA (FEM44_11810); methylisocitrate lyase: prpB (FEM44_16235).
6. Succinate <=> Fumarate. Reaction R02164 (sdhA, FEM44_18030, sdhC, sdhD, frdA, FEM44_13430, frdC, frdD), as in step 8 of module M00009.
7. Fumarate <=> (S)-Malate. Reaction R01082 (fumD, FEM44_12435, FEM44_18095, FEM44_22985, fumC, fumE), as in step 9 of module M00009.
8. (S)-Malate <=> Oxaloacetate. Reaction R00342 (mdh), as in step 10 of module M00009. Alternatively: Reaction R00361 (mqo), as in step 10 of module M00009.

## Shikimate pathway, phosphoenolpyruvate + erythrose-4P => chorismate (module M00022, complete in this genome)
1. Phosphoenolpyruvate + D-Erythrose 4-phosphate <=> 2-Dehydro-3-deoxy-D-arabino-heptonate 7-phosphate. Phosphoenolpyruvate + D-Erythrose 4-phosphate + H2O <=> 2-Dehydro-3-deoxy-D-arabino-heptonate 7-phosphate + Orthophosphate (R01826, EC 2.5.1.54). Catalysed by 3-deoxy-7-phosphoheptulonate synthase: aroF (FEM44_03010), aroG (FEM44_18250), aroH (FEM44_23460).
2. 2-Dehydro-3-deoxy-D-arabino-heptonate 7-phosphate <=> 3-Dehydroquinate. 2-Dehydro-3-deoxy-D-arabino-heptonate 7-phosphate <=> 3-Dehydroquinate + Orthophosphate (R03083, EC 4.2.3.4). Catalysed by 3-dehydroquinate synthase: aroB (FEM44_07895).
3. 3-Dehydroquinate <=> 3-Dehydroshikimate. 3-Dehydroquinate <=> 3-Dehydroshikimate + H2O (R03084, EC 4.2.1.10). Catalysed by 3-dehydroquinate dehydratase I: aroD (FEM44_23405).
4. 3-Dehydroshikimate <=> Shikimate. Shikimate + NADP+ <=> 3-Dehydroshikimate + NADPH + H+ (R02413, EC 1.1.1.25, 1.1.1.282). Catalysed by shikimate dehydrogenase: aroE (FEM44_07445); quinate/shikimate dehydrogenase: ydiB (FEM44_23400).
5. Shikimate <=> Shikimate 3-phosphate. ATP + Shikimate <=> ADP + Shikimate 3-phosphate (R02412, EC 2.7.1.71). Catalysed by shikimate kinase: aroK (FEM44_07900), aroL (FEM44_16480).
6. Shikimate 3-phosphate <=> 5-O-(1-Carboxyvinyl)-3-phosphoshikimate. Phosphoenolpyruvate + Shikimate 3-phosphate <=> Orthophosphate + 5-O-(1-Carboxyvinyl)-3-phosphoshikimate (R03460, EC 2.5.1.19). Catalysed by 3-phosphoshikimate 1-carboxyvinyltransferase: aroA (FEM44_19115).
7. 5-O-(1-Carboxyvinyl)-3-phosphoshikimate <=> Chorismate. 5-O-(1-Carboxyvinyl)-3-phosphoshikimate <=> Chorismate + Orthophosphate (R01714, EC 4.2.3.5). Catalysed by chorismate synthase: aroC (FEM44_01825).

## Pyridoxal phosphate biosynthesis, erythrose-4P => pyridoxal-P (module M00124, complete in this genome)
1. D-Erythrose 4-phosphate <=> 4-Phospho-D-erythronate. D-Erythrose 4-phosphate + NAD+ + H2O <=> 4-Phospho-D-erythronate + NADH + H+ (R01825, EC 1.2.1.72). Catalysed by D-erythrose 4-phosphate dehydrogenase: FEM44_04510.
2. 4-Phospho-D-erythronate <=> 2-Oxo-3-hydroxy-4-phosphobutanoate. 4-Phospho-D-erythronate + NAD+ <=> 2-Oxo-3-hydroxy-4-phosphobutanoate + NADH + H+ (R04210, EC 1.1.1.290). Catalysed by erythronate-4-phosphate dehydrogenase: pdxB (FEM44_01780).
3. 2-Oxo-3-hydroxy-4-phosphobutanoate <=> O-Phospho-4-hydroxy-L-threonine. O-Phospho-4-hydroxy-L-threonine + 2-Oxoglutarate <=> 2-Oxo-3-hydroxy-4-phosphobutanoate + L-Glutamate (R05085, EC 2.6.1.52). Catalysed by phosphoserine aminotransferase: serC (FEM44_19110).
4. O-Phospho-4-hydroxy-L-threonine <=> 2-Amino-3-oxo-4-phosphonooxybutyrate. O-Phospho-4-hydroxy-L-threonine + NAD+ <=> 2-Amino-3-oxo-4-phosphonooxybutyrate + NADH + H+ (R05681, EC 1.1.1.262). Catalysed by 4-hydroxythreonine-4-phosphate dehydrogenase: pdxA (FEM44_14755).
5. 2-Amino-3-oxo-4-phosphonooxybutyrate <=> 3-Amino-2-oxopropyl phosphate. 2-Amino-3-oxo-4-phosphonooxybutyrate <=> 3-Amino-2-oxopropyl phosphate + CO2 (R07406, EC 1.1.1.262). Catalysed by 4-hydroxythreonine-4-phosphate dehydrogenase: pdxA.
6. 3-Amino-2-oxopropyl phosphate <=> Pyridoxine phosphate. 3-Amino-2-oxopropyl phosphate + 1-Deoxy-D-xylulose 5-phosphate <=> Pyridoxine phosphate + Orthophosphate + 2 H2O (R05838, EC 2.6.99.2). Catalysed by pyridoxine 5-phosphate synthase: pdxJ (FEM44_02815).
7. Pyridoxine phosphate <=> Pyridoxal phosphate. Pyridoxine phosphate + Oxygen <=> Hydrogen peroxide + Pyridoxal phosphate (R00278, EC 1.4.3.5). Catalysed by pyridoxamine 5'-phosphate oxidase: pdxH (FEM44_23120).

## Lysine degradation, bacteria, L-lysine => succinate (module M00956, complete in this genome)
1. L-Lysine <=> Cadaverine. L-Lysine <=> Cadaverine + CO2 (R00462, EC 4.1.1.18). Catalysed by lysine decarboxylase: FEM44_12485.
2. Cadaverine <=> 5-Aminopentanal. Cadaverine + 2-Oxoglutarate <=> 5-Aminopentanal + L-Glutamate (R12214, EC 2.6.1.82). Catalysed by putrescine aminotransferase: ygjG (FEM44_06420).
3. 5-Aminopentanal <=> 5-Aminopentanoate. 5-Aminopentanal + NAD+ + H2O <=> 5-Aminopentanoate + NADH + H+ (R12215, EC 1.2.1.19). Catalysed by aminobutyraldehyde dehydrogenase: patD (FEM44_22310).
4. 5-Aminopentanoate <=> 5-Oxopentanoate. 5-Aminopentanoate + 2-Oxoglutarate <=> 5-Oxopentanoate + L-Glutamate (R02274, EC 2.6.1.48). Catalysed by 4-aminobutyrate aminotransferase / (S)-3-amino-2-methylpropionate transaminase / 5-aminovalerate transaminase: gabT (FEM44_03130).
5. 5-Oxopentanoate <=> Glutarate. 5-Oxopentanoate + NAD+ + H2O <=> Glutarate + NADH + H+ (R02401, EC 1.2.1.20). Catalysed by succinate-semialdehyde dehydrogenase / glutarate-semialdehyde dehydrogenase: gabD (FEM44_03125).
6. Glutarate + 2-Oxoglutarate <=> (S)-2-Hydroxyglutarate + Succinate. Glutarate + 2-Oxoglutarate + Oxygen <=> (S)-2-Hydroxyglutarate + Succinate + CO2 (R12216, EC 1.14.11.64). Catalysed by glutarate dioxygenase: csiD (FEM44_03115).
7. (S)-2-Hydroxyglutarate <=> 2-Oxoglutarate. (S)-2-Hydroxyglutarate + Quinone <=> 2-Oxoglutarate + Hydroquinone (R12217, EC 1.1.5.13). Catalysed by (S)-2-hydroxyglutarate dehydrogenase: lhgO (FEM44_03120).

## UDP-MurNAc biosynthesis, Fru-6P => UDP-MurNAc (module M00995, complete in this genome)
1. D-Fructose 6-phosphate <=> D-Glucosamine 6-phosphate. L-Glutamine + D-Fructose 6-phosphate <=> L-Glutamate + D-Glucosamine 6-phosphate (R00768, EC 2.6.1.16). Catalysed by glutamine---fructose-6-phosphate transaminase (isomerizing): glmS (FEM44_10030).
2. D-Glucosamine 6-phosphate <=> alpha-D-Glucosamine 1-phosphate. alpha-D-Glucosamine 1-phosphate <=> D-Glucosamine 6-phosphate (R02060, EC 5.4.2.10). Catalysed by phosphoglucosamine mutase: glmM (FEM44_06905).
3. alpha-D-Glucosamine 1-phosphate <=> N-Acetyl-alpha-D-glucosamine 1-phosphate. Acetyl-CoA + alpha-D-Glucosamine 1-phosphate <=> CoA + N-Acetyl-alpha-D-glucosamine 1-phosphate (R05332, EC 2.3.1.157). Catalysed by bifunctional UDP-N-acetylglucosamine pyrophosphorylase / glucosamine-1-phosphate N-acetyltransferase: glmU (FEM44_10025).
4. N-Acetyl-alpha-D-glucosamine 1-phosphate <=> UDP-N-acetyl-alpha-D-glucosamine. UTP + N-Acetyl-alpha-D-glucosamine 1-phosphate <=> Diphosphate + UDP-N-acetyl-alpha-D-glucosamine (R00416, EC 2.7.7.23). Catalysed by bifunctional UDP-N-acetylglucosamine pyrophosphorylase / glucosamine-1-phosphate N-acetyltransferase: glmU.
5. UDP-N-acetyl-alpha-D-glucosamine <=> UDP-N-acetyl-3-(1-carboxyvinyl)-D-glucosamine. Phosphoenolpyruvate + UDP-N-acetyl-alpha-D-glucosamine <=> UDP-N-acetyl-3-(1-carboxyvinyl)-D-glucosamine + Orthophosphate (R00660, EC 2.5.1.7). Catalysed by UDP-N-acetylglucosamine 1-carboxyvinyltransferase: murA (FEM44_06970).
6. UDP-N-acetyl-3-(1-carboxyvinyl)-D-glucosamine <=> UDP-N-acetylmuramate. UDP-N-acetylmuramate + NAD+ <=> UDP-N-acetyl-3-(1-carboxyvinyl)-D-glucosamine + NADH + H+ (R03191, EC 1.3.1.98). Catalysed by UDP-N-acetylmuramate dehydrogenase: murB (FEM44_11600). Alternatively: UDP-N-acetylmuramate + NADP+ <=> UDP-N-acetyl-3-(1-carboxyvinyl)-D-glucosamine + NADPH + H+ (R03192, EC 1.3.1.98). Catalysed by UDP-N-acetylmuramate dehydrogenase: murB.

## Tryptophan biosynthesis, chorismate => tryptophan (module M00023, complete in this genome)
1. Chorismate <=> Anthranilate. Chorismate + Ammonia <=> Anthranilate + Pyruvate + H2O (R00985, EC 4.1.3.27). Catalysed by anthranilate synthase component I: trpE (FEM44_21355); anthranilate synthase/phosphoribosyltransferase: trpD (FEM44_21350). Alternatively: Chorismate + L-Glutamine <=> Anthranilate + Pyruvate + L-Glutamate (R00986, EC 4.1.3.27). Catalysed by anthranilate synthase component I: trpE; anthranilate synthase/phosphoribosyltransferase: trpD.
2. Anthranilate <=> N-(5-Phospho-D-ribosyl)anthranilate. N-(5-Phospho-D-ribosyl)anthranilate + Diphosphate <=> Anthranilate + 5-Phospho-alpha-D-ribose 1-diphosphate (R01073, EC 2.4.2.18). Catalysed by anthranilate synthase/phosphoribosyltransferase: trpD.
3. N-(5-Phospho-D-ribosyl)anthranilate <=> 1-(2-Carboxyphenylamino)-1-deoxy-D-ribulose 5-phosphate (R03509, EC 5.3.1.24). Catalysed by indole-3-glycerol phosphate synthase / phosphoribosylanthranilate isomerase: trpCF (FEM44_21345).
4. 1-(2-Carboxyphenylamino)-1-deoxy-D-ribulose 5-phosphate <=> Indoleglycerol phosphate. 1-(2-Carboxyphenylamino)-1-deoxy-D-ribulose 5-phosphate <=> Indoleglycerol phosphate + CO2 + H2O (R03508, EC 4.1.1.48). Catalysed by indole-3-glycerol phosphate synthase / phosphoribosylanthranilate isomerase: trpCF.
5. Indoleglycerol phosphate <=> L-Tryptophan. L-Serine + Indoleglycerol phosphate <=> L-Tryptophan + D-Glyceraldehyde 3-phosphate + H2O (R02722, EC 4.2.1.20). Catalysed by tryptophan synthase alpha chain: trpA (FEM44_21335); tryptophan synthase beta chain: trpB (FEM44_21340).
